One subsystem of Lactobacillus satsumensis DSM 16230 = JCM 12392 (Tjmoutinho/Lactobacillus), a genome-scale metabolic model of Liquorilactobacillus satsumensis DSM 16230 = JCM 12392: 12 reactions and 30 genes.
The model file names no subsystems; reactions are grouped by the subsystem or pathway that their identifiers have in BiGG, VMH, KEGG or MetaCyc, so a group may be only a fragment of its pathway.

1. ATP:D-ribose 5-phosphotransferase, EC 2.7.1.15
   ATP + D-Ribose <-> ADP + H+ + ribose-5-phosphate  (cytosol)
   Genes: 1423801_._3_._peg_._3033

2. ATP:D-ribose-5-phosphate diphosphotransferase, EC 2.7.6.1
   ATP + ribose-5-phosphate <-> AMP + H+ + PRPP  (cytosol)
   Genes: 1423801_._3_._peg_._1536 or 1423801_._3_._peg_._1537 or 1423801_._3_._peg_._1538 or 1423801_._3_._peg_._2690 or 1423801_._3_._peg_._2691

3. Sedoheptulose-7-phosphate:D-glyceraldehyde-3-phosphate glycolaldehyde transferase, EC 2.2.1.1
   Glyceraldehyde3-phosphate + Sedoheptulose7-phosphate <-> ribose-5-phosphate + D-Xylulose5-phosphate  (cytosol)
   Genes: 1423801_._3_._peg_._2344 or 1423801_._3_._peg_._2974 or 1423801_._3_._peg_._2975 or 1423801_._3_._peg_._2976

4. D-Ribulose-5-phosphate 3-epimerase, EC 5.1.3.1
   D-Ribulose5-phosphate <-> D-Xylulose5-phosphate  (cytosol)
   Genes: (1423801_._3_._peg_._1984 or 1423801_._3_._peg_._1985 or 1423801_._3_._peg_._2342 or 1423801_._3_._peg_._2343) or (1423801_._3_._peg_._2918 or 1423801_._3_._peg_._94)

5. D-Xylulose 5-phosphate D-glyceraldehyde-3-phosphate-lyase (adding phosphate; acetyl-phosphate-forming), EC 4.1.2.22, 4.1.2.9
   Phosphate + D-Xylulose5-phosphate -> H2O + Glyceraldehyde3-phosphate + Acetylphosphate  (cytosol)
   Genes: 1423801_._3_._peg_._2640 or 1423801_._3_._peg_._2641 or 1423801_._3_._peg_._2642

6. sedoheptulose-7-phosphate:D-glyceraldehyde-3-phosphate glyceronetransferase, EC 2.2.1.2
   Glyceraldehyde3-phosphate + Sedoheptulose7-phosphate <-> D-fructose-6-phosphate + D-Erythrose4-phosphate  (cytosol)
   Genes: 1423801_._3_._peg_._2345 or 1423801_._3_._peg_._2346 or 1423801_._3_._peg_._2383

7. ATP:(R)-glycerate 2-phosphotransferase, EC 2.7.1.-, 2.7.1.165, 2.7.1.31
   ATP + Glycerate <-> ADP + H+ + 2-Phospho-D-glycerate  (cytosol)
   Genes: 1423801_._3_._peg_._2056

8. Deoxyribokinase, EC 2.7.1.15
   ADP + H+ + deoxyribose-5-phosphate <-> ATP + Thyminose  (cytosol)
   Genes: 1423801_._3_._peg_._3033

9. ATP:D-Gluconate 6-phosphotransferase, EC 2.7.1.12
   ATP + GLCN <-> ADP + H+ + 6-Phospho-D-gluconate  (cytosol)
   Genes: (1423801_._3_._peg_._2956 or 1423801_._3_._peg_._2957 or 1423801_._3_._peg_._2958) or (1423801_._3_._peg_._2956 or 1423801_._3_._peg_._2957 or 1423801_._3_._peg_._2958)

10. 6-Phospho-D-gluconate:NADP+ 2-oxidoreductase (decarboxylating), EC 1.1.1.351, 1.1.1.44
   NADP + 6-Phospho-D-gluconate -> NADPH + CO2 + D-Ribulose5-phosphate  (cytosol)
   Genes: 1423801_._3_._peg_._510 or 1423801_._3_._peg_._511

11. beta-D-Glucose-6-phosphate:NADP+ 1-oxoreductase, EC 1.1.1.49
   NADP + beta-D-Glucose 6-phosphate <-> NADPH + H+ + 6-phospho-D-glucono-1-5-lactone  (cytosol)
   Genes: 1423801_._3_._peg_._451

12. 6-Phospho-D-glucono-1,5-lactone lactonohydrolase, EC 3.1.1.31
   H2O + 6-phospho-D-glucono-1-5-lactone -> H+ + 6-Phospho-D-gluconate  (cytosol)
   Genes: 1423801_._3_._peg_._3441

Genes: 1423801_._3_._peg_._3033, 1423801_._3_._peg_._1984, 1423801_._3_._peg_._1985, 1423801_._3_._peg_._2342, 1423801_._3_._peg_._2343, 1423801_._3_._peg_._2918, 1423801_._3_._peg_._94, 1423801_._3_._peg_._2056, 1423801_._3_._peg_._3441, 1423801_._3_._peg_._2345, 1423801_._3_._peg_._2346, 1423801_._3_._peg_._2383, 1423801_._3_._peg_._1536, 1423801_._3_._peg_._1537, 1423801_._3_._peg_._1538, 1423801_._3_._peg_._2690, 1423801_._3_._peg_._2691, 1423801_._3_._peg_._510, 1423801_._3_._peg_._511, 1423801_._3_._peg_._2640, 1423801_._3_._peg_._2641, 1423801_._3_._peg_._2642, 1423801_._3_._peg_._2344, 1423801_._3_._peg_._2974, 1423801_._3_._peg_._2975, 1423801_._3_._peg_._2976, 1423801_._3_._peg_._2956, 1423801_._3_._peg_._2957, 1423801_._3_._peg_._2958, 1423801_._3_._peg_._451

Subsystem: Pentose phosphate pathway